1356.0 (lanl/friendlyNets): staphyloxanthin biosynthesis
Organism: Enterococcus sulfureus
3 reactions and 1 gene.
The model file names no subsystems; reactions are grouped by the subsystem or pathway that their identifiers have in BiGG, VMH, KEGG or MetaCyc, so a group may be only a fragment of its pathway.

reaction | equation | compartment | EC | gene rule | PMID
4,4'-diapophytoene:FAD oxidoreductase | Dehydrosqualene + FAD <-> (6E,8E,10E,12E,14E,18E)-2,6,10,15,19,23-hexamethyltetracosa-2,6,8,10,12,14,18,22-octaene + FADH2 | cytosol | 1.3.8.2 | EOT45952.1 | -
4,4'-diapophytoene:FAD oxidoreductase | FAD + (6E,8E,10E,12E,14E,18E)-2,6,10,15,19,23-hexamethyltetracosa-2,6,8,10,12,14,18,22-octaene <-> FADH2 + (6E,8E,10E,12E,14E,16E,18E)-2,6,10,15,19,23-hexamethyltetracosa-2,6,8,10,12,14,16,18,22-nonaene | cytosol | 1.3.8.2 | EOT45952.1 | -
4,4'-diapophytoene:FAD oxidoreductase | (6E,8E,10E,12E,14E,16E,18E)-2,6,10,15,19,23-hexamethyltetracosa-2,6,8,10,12,14,16,18,22-nonaene + FAD <-> FADH2 + 4,4'-Diaponeurosporene | cytosol | 1.3.8.2 | EOT45952.1 | -